lane122s000601_bin.5.o (franciscozorrilla/soil_auxo): Nucleotides
Organism: an organism or community that the file does not name
3 reactions and 1 gene.
The model file names no subsystems; reactions are grouped by the subsystem or pathway that their identifiers have in BiGG, VMH, KEGG or MetaCyc, so a group may be only a fragment of its pathway.

reaction | equation | compartment | EC | gene rule | PMID
Adenylate kinase (d form) | DAMP + DATP <-> 2 DADP | cytosol | - | k141_612079_flag_1_multi_8_0000_len_16302_8 | -
Adenylate kinase | CMP + CTP <-> 2 CDP | cytosol | - | k141_612079_flag_1_multi_8_0000_len_16302_8 | -
Adenylate kinase | CTP + DCMP <-> CDP + DCDP | cytosol | - | k141_612079_flag_1_multi_8_0000_len_16302_8 | -